Alanine and Aspartate Metabolism in an organism or community that the file does not name
Subsystem of iFap484.V01.00 (beatrizgj/MDPbiomeGEM), a genome-scale metabolic model of an organism or community that the file does not name. It holds 5 reactions and 5 genes.
The model file names no subsystems; reactions are grouped by the subsystem or pathway that their identifiers have in BiGG, VMH, KEGG or MetaCyc, so a group may be only a fragment of its pathway.

reaction | equation | compartment | EC | gene rule | PMID
alanine racemase | L-Alanine_C3H7NO2 <-> D-Alanine_C3H7NO2 | cytosol | 5.1.1.1 | FAEPRAA2165_00610 | -
L-asparaginase | H2O_H2O + L-Asparagine_C4H8N2O3 -> Ammonium_H3N + L-Aspartate_C4H7NO4 | cytosol | 3.5.1.1, 3.5.1.38, 3.5.5.4 | FAEPRAA2165_02755 | -
asparagine synthetase | Ammonium_H3N + L-Aspartate_C4H7NO4 + ATP_C10H16N5O13P3 -> Diphosphate_H4O7P2 + AMP_C10H14N5O7P + H+ + L-Asparagine_C4H8N2O3 | cytosol | 6.3.1.1, 6.3.5.4 | FAEPRAA2165_02806 | -
asparagine synthase (glutamine-hydrolysing) | L-Aspartate_C4H7NO4 + L-Glutamine_C5H10N2O3 + ATP_C10H16N5O13P3 + H2O_H2O -> Diphosphate_H4O7P2 + AMP_C10H14N5O7P + L-Glutamate_C5H9NO4 + H+ + L-Asparagine_C4H8N2O3 | cytosol | 6.3.5.4 | FAEPRAA2165_01847 | -
aspartate transaminase | 2-Oxoglutarate_C5H6O5 + L-Aspartate_C4H7NO4 <-> Oxaloacetate_C4H4O5 + L-Glutamate_C5H9NO4 | cytosol | 2.6.1.1 | FAEPRAA2165_00671 | -